One subsystem of AGORA2 Enterococcus faecium UAA950, a genome-scale metabolic model of Enterococcus faecium UAA950, version 2.01: 4 reactions and 5 genes.

- L-cysteinylglycine + Water → L-cysteine + Glycine in the cytosol. Alanyl Aminopeptidase (Cys-Gly) (EC 3.4.11.1, 3.4.11.2, 3.4.11.23, 3.4.13.-, 3.4.13.18), encoded by UKA_RS18050 or UKA_RS09840 or UKA_RS17865.
- ATP + L-cysteine + L-glutamate → ADP + gamma-L-Glutamyl-L-cysteine + proton + hydrogenphosphate in the cytosol. Gamma-Glutamylcysteine Synthetase (EC 6.3.2.2), encoded by UKA_RS13400.
- ATP + gamma-L-Glutamyl-L-cysteine + Glycine → ADP + Reduced glutathione + proton + hydrogenphosphate in the cytosol. Glutathione Synthetase (EC 6.3.2.3), encoded by UKA_RS13400.
- 2 Reduced glutathione + Nicotinamide adenine dinucleotide phosphate ⇌ Oxidized glutathione + proton + Nicotinamide adenine dinucleotide phosphate - reduced in the cytosol. glutathione disulfide reductase (EC 1.8.1.7), encoded by UKA_RS16340.

Subsystem: Glutathione metabolism